One subsystem of ecoli (jotech/gapseq), a genome-scale metabolic model of an organism or community that the file does not name: 3 reactions and 4 genes.

- Glucose-1-phosphate + TTP ⇌ PPi + dTDPglucose in the cytosol. dTTP:alpha-D-glucose-1-phosphate thymidylyltransferase (EC 2.7.7.24), encoded by NP_416543.1 or NP_418236.1.
- dTDPglucose → H2O + dTDP-4-oxo-6-deoxy-D-glucose in the cytosol. dTDPglucose 4,6-hydro-lyase (EC 4.2.1.46), encoded by NP_416545.1 or YP_026255.1.
- 2-Oxoglutarate + dTDP-4-amino-4,6-dideoxy-D-galactose ⇌ L-Glutamate + dTDP-4-oxo-6-deoxy-D-glucose in the cytosol. dTDP-4-amino-4,6-dideoxy-D-galactose:2-oxoglutarate aminotransferase (EC 2.6.1.59), no gene assigned.

Genes: NP_416543.1, NP_418236.1, NP_416545.1, YP_026255.1

Subsystem: dTDP-N-acetylviosamine biosynthesis